Rectum.out.p_ctg.gfa.seq.fa.len.linear.fa.bin.1402 (ParkinsonLab/ChickenGIT_modeling): glucose and glucose-1-phosphate degradation
Organism: an organism or community that the file does not name
5 reactions and 1 gene.

reaction | equation | compartment | EC | gene rule | PMID
rxn00704_c0: alpha-D-Glucose 1-phosphate 1,6-phosphomutase | Glucose-1-phosphate ⇌ D-glucose-6-phosphate | cytosol | 5.4.2.2, 2.7.5.1 | Rectum_out_p_ctg_gfa_seq_fa_len_linear_f_940355_938793 | -
rxn00778_c0: D-Ribose 1,5-phosphomutase | Ribose 1-phosphate ⇌ ribose-5-phosphate | cytosol | 5.4.2.2, 2.7.5.1 | Rectum_out_p_ctg_gfa_seq_fa_len_linear_f_940355_938793 | -
rxn02379_c0: alpha-D-Hexose 1-phosphate 1,6-phosphomutase | alpha-D-Hexose 1-phosphate ⇌ alpha-D-Hexose 6-phosphate | cytosol | 5.4.2.2, 2.7.5.1 | Rectum_out_p_ctg_gfa_seq_fa_len_linear_f_940355_938793 | -
rxn12204_c0: alpha-D-glucose 1,6-phosphomutase | Glucose-1-phosphate ⇌ beta-D-Glucose 6-phosphate | cytosol | 5.4.2.2, 2.7.5.1 | Rectum_out_p_ctg_gfa_seq_fa_len_linear_f_940355_938793 | -
rxn15115_c0: D-Ribose 1,5-phosphomutase | Ribose 1-phosphate ⇌ alpha-D-Ribose 5-phosphate | cytosol | 5.4.2.2, 2.7.5.1 | Rectum_out_p_ctg_gfa_seq_fa_len_linear_f_940355_938793 | -